One subsystem of Rectum.out.p_ctg.gfa.seq.fa.len.circular.fa.137 (ParkinsonLab/ChickenGIT_modeling), a genome-scale metabolic model of an organism or community that the file does not name: 3 reactions and 1 gene.

1. rxn03721, EC 3.1.8.1
   H2O + DNTP ⇌ H+ + PNP + DETP  (cytosol)
   Genes: Rectum_out_p_ctg_gfa_seq_fa_len_circular_1347607_1348320

2. rxn03837, EC 3.1.8.1
   H2O + Paraoxon ⇌ H+ + PNP + Diethylphosphoric acid  (cytosol)
   Genes: Rectum_out_p_ctg_gfa_seq_fa_len_circular_1347607_1348320

3. rxn11584, EC 3.1.8.1
   H2O + Aryl dialkyl phosphate ⇌ H+ + Phenol + Dialkyl phosphate  (cytosol)
   Genes: Rectum_out_p_ctg_gfa_seq_fa_len_circular_1347607_1348320

Subsystem: methyl parathion degradation